SRR9219989.asm1 (Gibbons-Lab/2021_microbiome_course_data): Transport (part 2 of 2)
Organism: an organism or community that the file does not name
223 reactions and 258 genes.
The model file names no subsystems; reactions are grouped by the subsystem or pathway that their identifiers have in BiGG, VMH, KEGG or MetaCyc, so a group may be only a fragment of its pathway.

114. Lipoate transport via proton symport (LIPOPBt)
   H+ [extracellular space] + Lipoate [extracellular space] => H+ [cytosol] + Lipoate [cytosol]
   Genes: k141_4_155

115. Laminoribiose transport via ABC-transporter (LMN2abc)
   ATP [cytosol] + H2O [cytosol] + Laminaribiose [extracellular space] => ADP [cytosol] + H+ [cytosol] + Laminaribiose [cytosol] + Phosphate [cytosol]
   Genes: (k141_174_5 and k141_29_49) or (k141_152_10 and k141_152_11 and k141_152_9)

116. Tripeptide transport (LYSGLUGLYtr)
   ATP [cytosol] + H2O [cytosol] + Lysine-glutamine-glycine tripeptide [extracellular space] => ADP [cytosol] + H+ [cytosol] + Lysine-glutamine-glycine tripeptide [cytosol] + Phosphate [cytosol]
   Genes: k141_192_16

117. L lysine transport out via proton antiport reversible (LYSt3r)
   H+ [extracellular space] + L-Lysine [cytosol] => H+ [cytosol] + L-Lysine [extracellular space]
   Genes: k141_150_62 or k141_78_61

118. MALTHPabc
   ATP [cytosol] + H2O [cytosol] + Maltoheptaose [extracellular space] => ADP [cytosol] + H+ [cytosol] + Maltoheptaose [cytosol] + Phosphate [cytosol]
   Genes: k141_29_68 and k141_29_74

119. Maltohexaose transport via ABC system (MALTHXabc)
   ATP [cytosol] + H2O [cytosol] + Maltohexaose [extracellular space] => ADP [cytosol] + H+ [cytosol] + Maltohexaose [cytosol] + Phosphate [cytosol]
   Genes: k141_152_10 and k141_152_9 and k141_29_74

120. Maltotriose transport via ABC system (MALTTRabc), EC 3.6.3
   ATP [cytosol] + H2O [cytosol] + Maltotriose [extracellular space] => ADP [cytosol] + H+ [cytosol] + Maltotriose [cytosol] + Phosphate [cytosol]
   Genes: (k141_152_11 and k141_152_9) or (k141_152_10 and k141_152_11 and k141_152_9) or (k141_152_10 and k141_152_9 and k141_29_74)

121. Maltose transport via ABC system (MALTabc), EC 3.6.3.19
   ATP [cytosol] + H2O [cytosol] + Maltose [extracellular space] => ADP [cytosol] + H+ [cytosol] + Maltose [cytosol] + Phosphate [cytosol]
   Genes: k141_152_9 or k141_29_68 or k141_29_74 or (k141_152_10 and k141_152_9) or (k141_152_10 and k141_188_112) or (k141_152_11 and k141_152_9) or (k141_29_68 and k141_29_74) or (k141_152_10 and k141_152_11 and k141_152_9) or (k141_152_9 and k141_188_111 and k141_188_113)

122. Maltose transport via PEP:Pyr PTS (MALTpts)
   Maltose [extracellular space] + Phosphoenolpyruvate [cytosol] => Maltose 6'-phosphate [cytosol] + Pyruvate [cytosol]
   Genes: (k141_143_87 and k141_192_2) or (k141_143_88 and k141_144_18) or (k141_143_88 and k141_192_2 and k141_264_60)

123. L malate reversible transport via proton symport (MALt2r)
   H+ [extracellular space] + L-Malate [extracellular space] => H+ [cytosol] + L-Malate [cytosol]
   Genes: k141_185_12 or k141_192_88 or k141_61_5

124. Namalate symporter (MALt4)
   L-Malate [extracellular space] + Sodium [extracellular space] => L-Malate [cytosol] + Sodium [cytosol]
   Genes: k141_192_88

125. Na+/malate symporter (MALt5)
   L-Malate [extracellular space] + Sodium [extracellular space] => L-Malate [periplasm] + Sodium [periplasm]
   Genes: k141_192_88

126. D-mannose transport via PEP:Pyr PTS (MANpts)
   D-Mannose [extracellular space] + Phosphoenolpyruvate [cytosol] => D-Mannose 6-phosphate [cytosol] + Pyruvate [cytosol]
   Genes: k141_221_66 or (k141_143_88 and k141_192_201) or (k141_143_88 and k141_192_202) or (k141_143_88 and k141_192_203) or (k141_143_88 and k141_270_87) or (k141_192_203 and k141_221_64) or (k141_66_87 and k141_66_88) or (k141_143_88 and k141_264_60 and k141_270_87) or (k141_192_203 and k141_195_26 and k141_221_63) or (k141_192_203 and k141_195_27 and k141_221_64) or (k141_221_130 and k141_66_87 and k141_66_88) or (k141_192_201 and k141_192_203 and k141_195_27 and k141_221_64)

127. Melibiose transport via ABC system (import) (MELIBabc)
   ATP [cytosol] + H2O [cytosol] + Melibiose [extracellular space] => ADP [cytosol] + H+ [cytosol] + Melibiose [cytosol] + Phosphate [cytosol]
   Genes: k141_152_10 and k141_152_11 and k141_152_9

128. D-methionine transport via ABC system (METDabc)
   ATP [cytosol] + H2O [cytosol] + D-Methionine [extracellular space] => ADP [cytosol] + H+ [cytosol] + D-Methionine [cytosol] + Phosphate [cytosol]
   Genes: (k141_176_6 and k141_176_7) or (k141_144_51 and k141_176_6 and k141_176_7) or (k141_176_5 and k141_176_6 and k141_176_7) or (k141_192_295 and k141_192_296 and k141_27_62)

129. L-Methionine S-oxide transport via ABC system (METSOX1abc)
   ATP [cytosol] + H2O [cytosol] + L-Methionine Sulfoxide [extracellular space] => ADP [cytosol] + H+ [cytosol] + L-Methionine Sulfoxide [cytosol] + Phosphate [cytosol]
   Genes: k141_176_6 or (k141_176_5 and k141_176_6)

130. L-Methionine R-oxide transport via ABC system (METSOX2abc)
   ATP [cytosol] + H2O [cytosol] + L-methionine-R-sulfoxide [extracellular space] => ADP [cytosol] + H+ [cytosol] + L-methionine-R-sulfoxide [cytosol] + Phosphate [cytosol]
   Genes: k141_176_6 or (k141_176_5 and k141_176_6)

131. L methionine R oxide transport via ABC system (METSRabc)
   ATP [cytosol] + H2O [cytosol] + L methionine R oxide [extracellular space] => ADP [cytosol] + H+ [cytosol] + L methionine R oxide [cytosol] + Phosphate [cytosol]
   Genes: (k141_176_5 and k141_176_6 and k141_176_7) or (k141_192_295 and k141_192_296 and k141_27_62)

132. L methionine S oxide transport via ABC system (METSabc)
   ATP [cytosol] + H2O [cytosol] + L Methionine S oxide [extracellular space] => ADP [cytosol] + H+ [cytosol] + L Methionine S oxide [cytosol] + Phosphate [cytosol]
   Genes: (k141_176_5 and k141_176_6 and k141_176_7) or (k141_192_295 and k141_192_296 and k141_27_62)

133. L-methionine transport via ABC system (METabc)
   ATP [cytosol] + H2O [cytosol] + L-Methionine [extracellular space] => ADP [cytosol] + H+ [cytosol] + L-Methionine [cytosol] + Phosphate [cytosol]
   Genes: k141_176_6 or k141_192_295 or k141_192_296 or k141_252_38 or k141_98_49 or (k141_176_5 and k141_176_6) or (k141_176_6 and k141_176_7) or (k141_144_51 and k141_176_6 and k141_176_7) or (k141_176_5 and k141_176_6 and k141_176_7) or (k141_192_295 and k141_192_296 and k141_27_62)

134. Mannitol transport via PEP:Pyr PTS (MNLpts)
   D-Mannitol [extracellular space] + Phosphoenolpyruvate [cytosol] => D-Mannitol 1-phosphate [cytosol] + Pyruvate [cytosol]
   Genes: (k141_143_88 and k141_85_64) or (k141_270_85 and k141_85_64) or (k141_143_88 and k141_270_85 and k141_85_129 and k141_85_64)

135. Methanesulfonate transport via ABC system (MSO3abc)
   ATP [cytosol] + H2O [cytosol] + Methanesulfonate [extracellular space] => ADP [cytosol] + H+ [cytosol] + Methanesulfonate [cytosol] + Phosphate [cytosol]
   Genes: k141_263_4 and k141_98_64

136. NADH: quinone oxidoreductas, NQR-type (NADHNQR)
   4 H+ [cytosol] + Sodium [cytosol] + NADH [cytosol] + Ubiquinone-8 [cytosol] => 3 H+ [periplasm] + Sodium [periplasm] + NAD+ [cytosol] + Ubiquinol-8 [cytosol]
   Genes: k141_192_13

137. Sodium proton antiporter (H:NA is 2) (NAt3_2)
   2 H+ [extracellular space] + Sodium [cytosol] => 2 H+ [cytosol] + Sodium [extracellular space]
   Genes: k141_188_14 or k141_27_30 or (k141_188_14 and k141_91_8)

138. Nitrate transport in via proton symport (NO3t2)
   H+ [extracellular space] + Nitrate [extracellular space] => H+ [cytosol] + Nitrate [cytosol]
   Genes: k141_143_18 or k141_182_42

139. Octadecanoate transport via proton symport (OCDCAt2pp)
   H+ [periplasm] + Octadecanoate (n-C18:0) [periplasm] => H+ [cytosol] + Octadecanoate (n-C18:0) [cytosol]
   Genes: k141_27_102

140. Octadecenoate transport via proton symport (OCDCEAt2pp)
   H+ [periplasm] + Octadecenoate (n-C18:1) [periplasm] => H+ [cytosol] + Octadecenoate (n-C18:1) [cytosol]
   Genes: k141_27_102

141. L phenylalanine reversible transport via proton symport (PHEt2r)
   H+ [extracellular space] + L-Phenylalanine [extracellular space] => H+ [cytosol] + L-Phenylalanine [cytosol]
   Genes: k141_4_26 or k141_61_78

142. Phosphate transport via ABC system (PIabc), EC 3.6.3.27
   ATP [cytosol] + H2O [cytosol] + Phosphate [extracellular space] => ADP [cytosol] + H+ [cytosol] + 2 Phosphate [cytosol]
   Genes: k141_188_87 or k141_24_24 or k141_24_25 or k141_24_26 or k141_30_77 or (k141_188_87 and k141_24_26) or (k141_24_24 and k141_24_26) or (k141_24_25 and k141_24_26) or (k141_24_26 and k141_252_39) or (k141_188_87 and k141_24_24 and k141_24_26) or (k141_24_24 and k141_24_25 and k141_24_26)

143. Diphosphate transport in via ABC system (PPIabc)
   ATP [cytosol] + H2O [cytosol] + Diphosphate [extracellular space] => ADP [cytosol] + H+ [cytosol] + Phosphate [cytosol] + Diphosphate [cytosol]
   Genes: k141_188_87 and k141_24_26

144. Diphosphate transporter, (PPItex)
   H+ [extracellular space] + Diphosphate [extracellular space] => H+ [cytosol] + Diphosphate [cytosol]
   Genes: k141_30_77

145. Tripeptide Opp3 transport (PROHISGLUtr)
   ATP [cytosol] + H2O [cytosol] + Proline-histidine-glutamine tripeptide [extracellular space] => ADP [cytosol] + H+ [cytosol] + Phosphate [cytosol] + Proline-histidine-glutamine tripeptide [cytosol]
   Genes: k141_174_5 and k141_174_6 and k141_174_7 and k141_174_8 and k141_252_58

146. L-proline transport via ABC system (PROabc)
   ATP [cytosol] + H2O [cytosol] + L-Proline [extracellular space] => ADP [cytosol] + H+ [cytosol] + Phosphate [cytosol] + L-Proline [cytosol]
   Genes: k141_112_10 or k141_192_295 or k141_192_296 or k141_252_38 or k141_72_7 or k141_98_49 or (k141_112_10 and k141_112_11) or (k141_65_6 and k141_65_7)

147. Putrescine transport via ABC system (PTRCabc), EC 3.6.3.31
   ATP [cytosol] + H2O [cytosol] + Putrescine [extracellular space] => ADP [cytosol] + H+ [cytosol] + Phosphate [cytosol] + Putrescine [cytosol]
   Genes: k141_252_86 or k141_264_33 or k141_57_33 or (k141_264_33 and k141_264_35 and k141_264_36) or (k141_252_85 and k141_264_33 and k141_264_34 and k141_264_35) or (k141_252_86 and k141_252_87 and k141_252_88 and k141_264_36) or (k141_252_87 and k141_264_33 and k141_264_35 and k141_264_36)

148. Agmatine/putrescine antiporter (periplasm) (AGMPTRCtpp)
   Agmatine [periplasm] + Putrescine [cytosol] <=> Agmatine [cytosol] + Putrescine [periplasm]
   Genes: k141_84_184

149. Riboflavin transport in via proton symport (RIBFLVt2)
   H+ [extracellular space] + Riboflavin C17H20N4O6 [extracellular space] => H+ [cytosol] + Riboflavin C17H20N4O6 [cytosol]
   Genes: k141_78_69

150. L-rhamnose transport (ATP-dependent) (RMNabc)
   ATP [cytosol] + H2O [cytosol] + L-Rhamnose [extracellular space] => ADP [cytosol] + H+ [cytosol] + Phosphate [cytosol] + L-Rhamnose [cytosol]
   Genes: k141_174_7 and k141_85_3 and k141_85_4

151. Salicin transport via PEP:Pyr PTS (SALCpts)
   Phosphoenolpyruvate [cytosol] + Salicin [extracellular space] => Pyruvate [cytosol] + Salicin 6-phosphate [cytosol]
   Genes: k141_143_88 or (k141_143_88 and k141_33_6)

152. SALCt
   Salicylate [extracellular space] <=> Salicylate [cytosol]

153. Tripeptide transport (SERGLUGLNtr)
   ATP [cytosol] + H2O [cytosol] + Serine-glutamine-glycine tripeptide [extracellular space] => ADP [cytosol] + H+ [cytosol] + Phosphate [cytosol] + Serine-glutamine-glycine tripeptide [cytosol]
   Genes: k141_192_16 or (k141_174_5 and k141_174_6 and k141_174_7 and k141_174_8 and k141_252_58)

154. L-serine transport via ABC system (periplasm) (SERabcpp)
   ATP [cytosol] + H2O [cytosol] + L-Serine [periplasm] => ADP [cytosol] + H+ [cytosol] + Phosphate [cytosol] + L-Serine [cytosol]
   Genes: k141_188_116 and k141_188_117 and k141_188_118 and k141_87_23

155. L serine reversible transport via proton symport (SERt2r)
   H+ [extracellular space] + L-Serine [extracellular space] => H+ [cytosol] + L-Serine [cytosol]
   Genes: k141_150_32 or k141_189_69 or k141_270_98 or k141_61_78

156. SKMt2
   H+ [extracellular space] + Shikimate [extracellular space] => H+ [cytosol] + Shikimate [cytosol]
   Genes: k141_185_17

157. Siderophore Mediated Iron Acquisition: Staphyloferrin B transport via ABC (SMIA2abc)
   ATP [cytosol] + H2O [cytosol] + Iron bound extracellular staphyloferrin A [extracellular space] => ADP [cytosol] + Fe2+ [cytosol] + H+ [cytosol] + Phosphate [cytosol] + Staphyloferrin A [cytosol]
   Genes: k141_165_11 and k141_165_12 and k141_165_13 and k141_84_171

158. Siderophore Mediated Iron Acquisition: Staphyloferrin A export (SMIA1Eabc)
   ATP [cytosol] + H2O [cytosol] + Staphyloferrin A [cytosol] => ADP [cytosol] + H+ [cytosol] + Phosphate [cytosol] + Staphyloferrin A [extracellular space]
   Genes: k141_84_169 and k141_84_170 and k141_84_171

159. Sulfate transport in via proton symport (SO4t2)
   H+ [extracellular space] + Sulfate [extracellular space] => H+ [cytosol] + Sulfate [cytosol]
   Genes: k141_182_23

160. Spermidine transport via ABC system (SPMDabc), EC 3.6.3.31
   ATP [cytosol] + H2O [cytosol] + Spermidine [extracellular space] => ADP [cytosol] + H+ [cytosol] + Phosphate [cytosol] + Spermidine [cytosol]
   Genes: k141_264_33 or k141_264_35 or (k141_264_33 and k141_264_35 and k141_264_36) or (k141_252_85 and k141_264_33 and k141_264_34 and k141_264_35) or (k141_252_86 and k141_252_87 and k141_252_88 and k141_264_36) or (k141_252_87 and k141_264_33 and k141_264_35 and k141_264_36)

161. Sucrose ABC transporter (periplasm) (SUCRabcpp_syn)
   ATP [cytosol] + H2O [cytosol] + Sucrose [periplasm] => ADP [cytosol] + H+ [cytosol] + Phosphate [cytosol] + Sucrose [cytosol]
   Genes: k141_152_10 and k141_29_74

162. Sucrose transport via PEP:Pyr PTS (SUCpts)
   Phosphoenolpyruvate [cytosol] + Sucrose [extracellular space] => Pyruvate [cytosol] + Sucrose 6-phosphate [cytosol]
   Genes: k141_143_88 or k141_61_110 or (k141_143_76 and k141_143_88) or (k141_143_88 and k141_33_6)

163. Sulfoacetate transport via ABC system (SULAabc)
   ATP [cytosol] + H2O [cytosol] + Sulfoacetate [extracellular space] => ADP [cytosol] + H+ [cytosol] + Phosphate [cytosol] + Sulfoacetate [cytosol]
   Genes: k141_263_4 and k141_98_64

164. Sulfate transport via ABC system (SULabc), EC 3.6.3.25
   ATP [cytosol] + H2O [cytosol] + Sulfate [extracellular space] => ADP [cytosol] + H+ [cytosol] + Phosphate [cytosol] + Sulfate [cytosol]
   Genes: k141_143_83 or (k141_143_82 and k141_4_69) or (k141_143_82 and k141_84_4) or (k141_4_69 and k141_84_5) or (k141_84_4 and k141_84_5) or (k141_143_81 and k141_143_82 and k141_143_83 and k141_66_49)

165. Sulfur diffusion (St)
   Sulfur [extracellular space] <=> Sulfur [cytosol]
   Genes: none (spontaneous)

166. Tartrate/succinate antiporter (TARTRt7)
   Succinate [cytosol] + L-tartrate [extracellular space] <=> Succinate [extracellular space] + L-tartrate [cytosol]
   Genes: k141_270_22

167. Taurine transport via ABC system (TAURabc), EC 3.6.3.36
   ATP [cytosol] + H2O [cytosol] + Taurine [extracellular space] => ADP [cytosol] + H+ [cytosol] + Phosphate [cytosol] + Taurine [cytosol]
   Genes: k141_263_3 or k141_263_4 or k141_263_5 or (k141_263_4 and k141_98_64) or (k141_98_62 and k141_98_64 and k141_98_65)

168. Thymidine transport in via proton symport (THMDt2)
   H+ [extracellular space] + Thymidine [extracellular space] => H+ [cytosol] + Thymidine [cytosol]
   Genes: k141_26_29 or k141_270_90 or k141_270_93

169. Thiamine transport via ABC system (THMabc)
   ATP [cytosol] + H2O [cytosol] + Thiamin [extracellular space] => ADP [cytosol] + H+ [cytosol] + Phosphate [cytosol] + Thiamin [cytosol]
   Genes: k141_252_49

170. L threonine reversible transport via proton symport (THRt2r)
   H+ [extracellular space] + L-Threonine [extracellular space] => H+ [cytosol] + L-Threonine [cytosol]
   Genes: k141_61_78

171. Trehalose  transport via ABC system (TREabc)
   ATP [cytosol] + H2O [cytosol] + Trehalose [extracellular space] => ADP [cytosol] + H+ [cytosol] + Phosphate [cytosol] + Trehalose [cytosol]
   Genes: (k141_152_11 and k141_152_9) or (k141_29_68 and k141_29_74)

172. Trehalose transport via PEP:Pyr PTS (TREpts), EC 2.7.1.69
   Phosphoenolpyruvate [cytosol] + Trehalose [extracellular space] => Pyruvate [cytosol] + Alpha,alpha'-Trehalose 6-phosphate [cytosol]
   Genes: (k141_143_88 and k141_33_6) or (k141_143_88 and k141_61_110) or (k141_192_2 and k141_264_60)

173. L tryptophan reversible transport via proton symport (TRPt2r)
   H+ [extracellular space] + L-Tryptophan [extracellular space] => H+ [cytosol] + L-Tryptophan [cytosol]
   Genes: k141_4_26 or k141_61_78

174. Thiosulfate permease (TSULP)
   H+ [extracellular space] + Thiosulfate [extracellular space] => H+ [cytosol] + Thiosulfate [cytosol]
   Genes: k141_186_4

175. Thiosulfate transport via ABC system (TSULabc), EC 3.6.3.25
   ATP [cytosol] + H2O [cytosol] + Thiosulfate [extracellular space] => ADP [cytosol] + H+ [cytosol] + Phosphate [cytosol] + Thiosulfate [cytosol]
   Genes: (k141_143_82 and k141_4_69) or (k141_143_82 and k141_84_4) or (k141_4_69 and k141_84_5) or (k141_84_4 and k141_84_5) or (k141_143_81 and k141_143_82 and k141_143_83 and k141_66_49)

176. Tetradecanoate transport via proton symport (TTDCAt2pp)
   H+ [periplasm] + Tetradecanoate (n-C14:0) [periplasm] => H+ [cytosol] + Tetradecanoate (n-C14:0) [cytosol]
   Genes: k141_27_103

177. Tetracyline/H+ Antiport (TTRCYCtm)
   H+ [extracellular space] + Tetracycline [cytosol] => H+ [cytosol] + Tetracycline [extracellular space]
   Genes: k141_264_109

178. L tyrosine reversible transport via proton symport (TYRt2r)
   H+ [extracellular space] + L-Tyrosine [extracellular space] => H+ [cytosol] + L-Tyrosine [cytosol]
   Genes: k141_4_26 or k141_61_78

179. Urate permease (URATEt_1)
   H+ [extracellular space] + Urate [extracellular space] => H+ [cytosol] + Urate [cytosol]
   Genes: k141_78_28

180. Uracil transport in via proton symport (URAt2)
   H+ [extracellular space] + Uracil [extracellular space] => H+ [cytosol] + Uracil [cytosol]
   Genes: k141_143_13 or k141_264_147 or k141_72_21 or k141_78_28 or k141_84_47

181. L-valine transport via ABC system (VALabc)
   ATP [cytosol] + H2O [cytosol] + L-Valine [extracellular space] => ADP [cytosol] + H+ [cytosol] + Phosphate [cytosol] + L-Valine [cytosol]
   Genes: k141_192_295 or k141_192_296 or k141_252_38 or k141_98_49 or (k141_188_116 and k141_188_117 and k141_188_118 and k141_188_119)

182. L valine reversible transport via proton symport (VALt2r)
   H+ [extracellular space] + L-Valine [extracellular space] => H+ [cytosol] + L-Valine [cytosol]
   Genes: k141_263_34

183. Xanthine transport in via proton symport (XANt2)
   H+ [extracellular space] + Xanthine [extracellular space] => H+ [cytosol] + Xanthine [cytosol]
   Genes: k141_78_23 or k141_78_28 or k141_85_120

184. Xylotriose ABC transport (XYL3abc)
   ATP [cytosol] + H2O [cytosol] + Xylotriose [extracellular space] => ADP [cytosol] + H+ [cytosol] + Phosphate [cytosol] + Xylotriose [cytosol]
   Genes: k141_29_49

185. Oligo-xylan ABC transport (XYLANabc)
   ATP [cytosol] + H2O [cytosol] + Xylan (4 backbone units, 1 glcur side chain) [extracellular space] => ADP [cytosol] + H+ [cytosol] + Phosphate [cytosol] + Xylan (4 backbone units, 1 glcur side chain) [cytosol]
   Genes: k141_29_49 or (k141_174_7 and k141_174_8 and k141_270_75 and k141_29_50 and k141_85_3)

186. Xylobiose ABC transport (XYLBabc)
   ATP [cytosol] + H2O [cytosol] + Xylobiose [extracellular space] => ADP [cytosol] + H+ [cytosol] + Phosphate [cytosol] + Xylobiose [cytosol]
   Genes: k141_29_49

187. D-xylose transport via ABC system (XYLabc)
   ATP [cytosol] + H2O [cytosol] + D-Xylose [extracellular space] => ADP [cytosol] + H+ [cytosol] + Phosphate [cytosol] + D-Xylose [cytosol]
   Genes: k141_29_49 or (k141_212_25 and k141_97_3) or (k141_174_7 and k141_174_8 and k141_270_75 and k141_29_50 and k141_85_3)

188. D-xylose transport in via proton symport (XYLt2)
   H+ [extracellular space] + D-Xylose [extracellular space] => H+ [cytosol] + D-Xylose [cytosol]
   Genes: k141_189_26 or k141_78_85

189. Facilitated diffusion (r0963)
   Folate [extracellular space] => Folate [cytosol]
   Genes: k141_78_69

190. Acetoin transport via ABC system (ACTNabc)
   R Acetoin [extracellular space] + ATP [cytosol] + H2O [cytosol] => R Acetoin [cytosol] + ADP [cytosol] + H+ [cytosol] + Phosphate [cytosol]
   Genes: k141_264_42 or (k141_252_22 and k141_264_42)

191. Acetoin efflux  via ABC system (ACTNabc1)
   R Acetoin [cytosol] + ATP [cytosol] + H2O [cytosol] => R Acetoin [extracellular space] + ADP [cytosol] + H+ [cytosol] + Phosphate [cytosol]
   Genes: k141_252_22 and k141_264_42

192. Arginineornithine antiporter (ARGORNt3)
   L-Arginine [extracellular space] + L Ornithine [cytosol] <=> L-Arginine [cytosol] + L Ornithine [extracellular space]
   Genes: k141_170_15

193. Ornithine transport in via proton symport (ORNt2)
   H+ [extracellular space] + L Ornithine [extracellular space] => H+ [cytosol] + L Ornithine [cytosol]
   Genes: k141_170_15

194. Cadminum transport out via antiport (CD2t4)
   Cadmium [cytosol] + H+ [extracellular space] + Potassium [extracellular space] => Cadmium [extracellular space] + H+ [cytosol] + Potassium [cytosol]
   Genes: k141_84_17

195. Potassium transport via uniport (facilitated diffusion) (Kt1)
   Potassium [extracellular space] <=> Potassium [cytosol]
   Genes: k141_174_12 or k141_77_11

196. NAKtr
   Potassium [cytosol] + Sodium [extracellular space] => Potassium [extracellular space] + Sodium [cytosol]
   Genes: k141_45_15

197. Potassium ABC transporter (Kabc), EC 3.6.3.10, 3.6.3.12
   ATP [cytosol] + H2O [cytosol] + Potassium [extracellular space] => ADP [cytosol] + H+ [cytosol] + Potassium [cytosol] + Phosphate [cytosol]
   Genes: k141_84_80 or k141_84_81 or (k141_84_80 and k141_84_81) or (k141_84_80 and k141_84_81 and k141_84_82)

198. Ammonium transport out via K+ antiport (NH4t4)
   Potassium [cytosol] + Ammonium [extracellular space] => Potassium [extracellular space] + Ammonium [cytosol]
   Genes: k141_45_41

199. Zinc transport out via antiport (ZN2t4)
   H+ [extracellular space] + Potassium [extracellular space] + Zinc [cytosol] => H+ [cytosol] + Potassium [cytosol] + Zinc [extracellular space]
   Genes: k141_84_17

200. Zinc transport via ABC system (ZNabc), EC 3.6.3.5
   ATP [cytosol] + H2O [cytosol] + Zinc [extracellular space] => ADP [cytosol] + H+ [cytosol] + Phosphate [cytosol] + Zinc [cytosol]
   Genes: k141_188_131 or k141_192_243 or k141_213_7 or (k141_192_243 and k141_192_244) or (k141_192_243 and k141_192_344) or (k141_192_243 and k141_213_5) or (k141_192_242 and k141_192_243 and k141_213_5) or (k141_188_138 and k141_188_139 and k141_188_140 and k141_188_141 and k141_241_34)

201. Choline transport via ABC system (CHLabc)
   ATP [cytosol] + Choline [extracellular space] + H2O [cytosol] => ADP [cytosol] + Choline [cytosol] + H+ [cytosol] + Phosphate [cytosol]
   Genes: k141_112_10 or (k141_112_10 and k141_112_11) or (k141_112_10 and k141_112_8) or (k141_112_10 and k141_112_9 and k141_65_7)

202. T00114b (CHLabc_rev)
   ATP [cytosol] + Choline [cytosol] + H2O [cytosol] => ADP [cytosol] + Choline [extracellular space] + H+ [cytosol] + Phosphate [cytosol]
   Genes: k141_112_10

203. Cobalt (Co+2) transport via diffusion (extracellular to cytoplasm) (COBALTt5)
   Co2+ [cytosol] <=> Co2+ [extracellular space]
   Genes: k141_150_52 or k141_66_46

204. Cobalt transport via ABC system (COabc)
   ATP [cytosol] + Co2+ [extracellular space] + H2O [cytosol] => ADP [cytosol] + Co2+ [cytosol] + H+ [cytosol] + Phosphate [cytosol]
   Genes: k141_252_49 or k141_270_44 or (k141_4_11 and k141_78_69) or (k141_188_138 and k141_188_139 and k141_188_140 and k141_188_141 and k141_241_34)

205. Copper transport via ABC system (Cuabc), EC 3.6.3.4
   ATP [cytosol] + Copper [extracellular space] + H2O [cytosol] => ADP [cytosol] + Copper [cytosol] + H+ [cytosol] + Phosphate [cytosol]
   Genes: k141_45_9

206. Copper export via ATPase (Cut1), EC 3.6.3.4
   ATP [cytosol] + Copper [cytosol] + H2O [cytosol] => ADP [cytosol] + Copper [extracellular space] + H+ [cytosol] + Phosphate [cytosol]
   Genes: k141_45_9

207. LACLt2
   L-Lactate [extracellular space] <=> L-Lactate [cytosol]
   Genes: k141_85_71

208. L LACt3 (L_LACt3)
   H+ [extracellular space] + L-Lactate [cytosol] => H+ [cytosol] + L-Lactate [extracellular space]
   Genes: k141_217_4

209. Malate HNa lactate antiporter (MALt10)
   2 H+ [extracellular space] + L-Lactate [cytosol] + L-Malate [extracellular space] + Sodium [cytosol] => 2 H+ [cytosol] + L-Lactate [extracellular space] + L-Malate [cytosol] + Sodium [extracellular space]
   Genes: k141_91_8

210. Magnesium transport via ABC system (MG2abc), EC 3.6.3.2
   ATP [cytosol] + H2O [cytosol] + Magnesium [extracellular space] => ADP [cytosol] + H+ [cytosol] + Magnesium [cytosol] + Phosphate [cytosol]
   Genes: k141_61_112

211. Magnesium transport in/out via permease (no H+) (MGt5)
   Magnesium [cytosol] <=> Magnesium [extracellular space]
   Genes: k141_150_52 or k141_180_29 or k141_66_46

212. Manganese transport via ABC system (MNabc), EC 3.6.3.35
   ATP [cytosol] + H2O [cytosol] + Manganese [extracellular space] => ADP [cytosol] + H+ [cytosol] + Manganese [cytosol] + Phosphate [cytosol]
   Genes: k141_152_35 or k141_192_243 or (k141_213_6 and k141_213_7) or (k141_192_243 and k141_213_6 and k141_213_8) or (k141_213_5 and k141_213_8 and k141_84_9)

213. T0034b (MNabc_rev), EC 3.6.3.35
   ATP [cytosol] + H2O [cytosol] + Manganese [cytosol] => ADP [cytosol] + H+ [cytosol] + Manganese [extracellular space] + Phosphate [cytosol]
   Genes: k141_192_244

214. Manganese transport in via proton symport (MNt2)
   H+ [extracellular space] + Manganese [extracellular space] => H+ [cytosol] + Manganese [cytosol]
   Genes: k141_26_27

215. Mn2t
   2 H+ [extracellular space] + Manganese [cytosol] => 2 H+ [cytosol] + Manganese [extracellular space]
   Genes: k141_26_27

216. Molybdate transport via ABC system (MOBDabc), EC 3.6.3.29
   ATP [cytosol] + H2O [cytosol] + Molybdate [extracellular space] => ADP [cytosol] + H+ [cytosol] + Molybdate [cytosol] + Phosphate [cytosol]
   Genes: k141_84_4 or k141_84_5 or (k141_143_82 and k141_4_69) or (k141_143_82 and k141_84_4) or (k141_192_96 and k141_84_5) or (k141_4_69 and k141_84_5) or (k141_84_4 and k141_84_5) or (k141_84_5 and k141_84_6) or (k141_84_4 and k141_84_5 and k141_84_6)

217. T06232b (MOBDabc_rev), EC 3.6.3.29
   ATP [cytosol] + H2O [cytosol] + Molybdate [cytosol] => ADP [cytosol] + H+ [cytosol] + Molybdate [extracellular space] + Phosphate [cytosol]
   Genes: k141_192_96 and k141_84_5

218. Nickel transport via ABC system (NIabc), EC 3.6.3.24
   ATP [cytosol] + H2O [cytosol] + Nickel [extracellular space] => ADP [cytosol] + H+ [cytosol] + Nickel [cytosol] + Phosphate [cytosol]
   Genes: k141_176_7 or (k141_188_140 and k141_270_75 and k141_29_50) or (k141_188_138 and k141_188_140 and k141_188_141 and k141_252_60) or (k141_188_138 and k141_188_139 and k141_188_140 and k141_188_141 and k141_241_34)

219. Nickel transport in/out via permease(noH+) (NIt5)
   Nickel [cytosol] <=> Nickel [extracellular space]
   Genes: k141_150_52

220. Nitrite transport in via proton symport, reversible (NO2t2r)
   H+ [extracellular space] + Nitrite [extracellular space] => H+ [cytosol] + Nitrite [cytosol]
   Genes: k141_143_18 or k141_182_42 or k141_188_31

221. Nitrite transport out via proton antiport (NO2t3)
   H+ [extracellular space] + Nitrite [cytosol] => H+ [cytosol] + Nitrite [extracellular space]
   Genes: k141_188_31

222. D-ribose transport via ABC system (RIBabc), EC 3.6.3.17
   ATP [cytosol] + H2O [cytosol] + D-Ribose [extracellular space] => ADP [cytosol] + H+ [cytosol] + Phosphate [cytosol] + D-Ribose [cytosol]
   Genes: k141_29_68 or (k141_29_68 and k141_29_74) or (k141_97_3 and k141_97_4) or (k141_152_9 and k141_188_111 and k141_188_113) or (k141_212_25 and k141_85_30 and k141_87_21) or (k141_97_3 and k141_97_4 and k141_97_5) or (k141_97_2 and k141_97_3 and k141_97_4 and k141_97_5)

223. D ribose transport out via ABC system (RIBabc1)
   ATP [cytosol] + H2O [cytosol] + D-Ribose [cytosol] => ADP [cytosol] + H+ [cytosol] + Phosphate [cytosol] + D-Ribose [extracellular space]
   Genes: k141_97_2 and k141_97_3 and k141_97_4 and k141_97_5